Pathway: Biosynthesis of unsaturated fatty acids - Haemophilus influenzae KR494 (serotype f)
KEGG pathway hik01040
Organism: Haemophilus influenzae KR494 (serotype f) (Prokaryotes > Bacteria > other Gammaproteobacteria > Haemophilus)
Derived from the reference map by orthology, which does not show that the pathway is active here.
Class: Metabolism > Lipid metabolism

## Reactions
  Palmitoyl-CoA => Hexadecanoic acid. Palmitoyl-CoA + H2O <=> CoA + Hexadecanoic acid (R01274, EC 3.1.2.20, 3.1.2.-). Catalysed by acyl-CoA thioesterase II: tesB (HifGL_000864); acyl-CoA thioesterase: HifGL_000502.
